PWY-8427 in an organism or community that the file does not name
Subsystem of GCA_013393365.1 (dienerlab/2026_strain_course), a genome-scale metabolic model of an organism or community that the file does not name. It holds 44 reactions and 1 gene.

- (R)-3-Hydroxybutanoyl-[acyl-carrier protein] => H2O + But-2-enoyl-[acyl-carrier protein] in the cytosol. (3R)-3-Hydroxybutanoyl-[acyl-carrier-protein] hydro-lyase (EC 4.2.1.59), no gene assigned.
- (R)-3-Hydroxyacyl-[acyl-carrier protein] <=> H2O + But-2-enoyl-[acyl-carrier protein] in the cytosol. 3-hydroxyacyl-[acyl-carrier-protein] dehydratase (n-C4:0) (EC 4.2.1.59), no gene assigned.
- D-3-Hydroxyhexanoyl-[acp] <=> H2O + (2E)-Hexenoyl-[acp] in the cytosol. (3R)-3-Hydroxybutanoyl-[acyl-carrier-protein] hydro-lyase (EC 4.2.1.59), no gene assigned.
- R-3-hydroxypalmitoyl-acyl-carrierprotein- <=> H2O + (2E)-Hexadecenoyl-[acp] in the cytosol. (3R)-3-Hydroxypalmitoyl-[acyl-carrier-protein] hydro-lyase (EC 4.2.1.59), no gene assigned.
- (R)-3-Hydroxyoctanoyl-[acyl-carrier protein] => H2O + (2E)-Octenoyl-[acp] in the cytosol. (3R)-3-Hydroxybutanoyl-[acyl-carrier-protein] hydro-lyase (EC 4.2.1.59), no gene assigned.
- HMA <=> H2O + (2E)-Tetradecenoyl-[acp] in the cytosol. (3R)-3-Hydroxypalmitoyl-[acyl-carrier-protein] hydro-lyase (EC 4.2.1.59), no gene assigned.
- NADP + R-3-hydroxypalmitoyl-acyl-carrierprotein- <=> H+ + NADPH + 3-oxohexadecanoyl-acp in the cytosol. (3R)-3-Hydroxypalmitoyl-[acyl-carrier-protein]:NADP+ oxidoreductase (EC 1.1.1.100), encoded by AP022321_1_1104.
- NADP + D-3-Hydroxyhexanoyl-[acp] <=> H+ + NADPH + 3-Oxohexanoyl-[acp] in the cytosol. (3R)-3-Hydroxyhexanoyl-[acyl-carrier-protein]:NADP+ oxidoreductase (EC 1.1.1.100), encoded by AP022321_1_1104.
- H+ + NADPH + 3-oxodecanoyl-acp => NADP + (R)-3-Hydroxydecanoyl-[acyl-carrier protein] in the cytosol. (3R)-3-Hydroxydecanoyl-[acyl-carrier-protein]:NADP+ oxidoreductase (EC 1.1.1.100), encoded by AP022321_1_1104.
- (R)-3-Hydroxydecanoyl-[acyl-carrier protein] <=> H2O + (2E)-Decenoyl-[acp] in the cytosol. (3R)-3-Hydroxybutanoyl-[acyl-carrier-protein] hydro-lyase (EC 4.2.1.59), no gene assigned.
- NADP + (R)-3-Hydroxybutanoyl-[acyl-carrier protein] <=> H+ + NADPH + Acetoacetyl-ACP in the cytosol. (3R)-3-Hydroxybutanoyl-[acyl-carrier protein]:NADP+ oxidoreductase (EC 1.1.1.100), encoded by AP022321_1_1104.
- NADP + D-3-Hydroxydodecanoyl-[acp] <=> H+ + NADPH + 3-oxododecanoyl-acp in the cytosol. (3R)-3-Hydroxydodecanoyl-[acyl-carrier-protein]:NADP+ oxidoreductase (EC 1.1.1.100), encoded by AP022321_1_1104.
- NADP + (R)-3-Hydroxyoctanoyl-[acyl-carrier protein] <=> H+ + NADPH + 3-oxooctanoyl-acp in the cytosol. (3R)-3-Hydroxyoctanoyl-[acyl-carrier-protein]:NADP+ oxidoreductase (EC 1.1.1.100), encoded by AP022321_1_1104.
- NADP + HMA <=> H+ + NADPH + 3-oxotetradecanoyl-acp in the cytosol. (3R)-3-Hydroxytetradecanoyl-[acyl-carrier-protein]:NADP+ oxidoreductase (EC 1.1.1.100), encoded by AP022321_1_1104.
- H+ + NADPH + 4-methyl-3-oxo-hexanoyl-ACP <=> NADP + 4-methyl-3-hydroxy-hexanoyl-ACP in the cytosol. 4-methyl-3-oxo-hexanoyl-ACP:NADP+ oxidoreductase (EC 1.1.1.100), encoded by AP022321_1_1104.
- H+ + NADPH + 6-methyl-3-oxo-octanoyl-ACP <=> NADP + 6-methyl-3-hydroxy-octanoyl-ACP in the cytosol. 6-methyl-3-oxo-octanoyl-ACP:NADP+ oxidoreductase (EC 1.1.1.100), encoded by AP022321_1_1104.
- H+ + NADPH + 8-methyl-3-oxo-decanoyl-ACP <=> NADP + 8-methyl-3-hydroxy-decanoyl-ACP in the cytosol. 8-methyl-3-oxo-decanoyl-ACP:NADP+ oxidoreductase (EC 1.1.1.100), encoded by AP022321_1_1104.
- H+ + NADPH + 10-methyl-3-oxo-dodecanoyl-ACP <=> NADP + 10-methyl-3-hydroxy-dodecanoyl-ACP in the cytosol. 10-methyl-3-oxo-dodecanoyl-ACP:NADP+ oxidoreductase (EC 1.1.1.100), encoded by AP022321_1_1104.
- H+ + NADPH + 12-methyl-3-oxo-tetra-decanoyl-ACP <=> NADP + 12-methyl-3-hydroxy-tetra-decanoyl-ACP in the cytosol. 12-methyl-3-oxo-tetra-decanoyl-ACP:NADP+ oxidoreductase (EC 1.1.1.100), encoded by AP022321_1_1104.
- H+ + NADPH + 14-methyl-3-oxo-hexa-decanoyl-ACP <=> NADP + 14-methyl-3-hydroxy-hexa-decanoyl-ACP in the cytosol. 14-methyl-3-oxo-hexa-decanoyl-ACP:NADP+ oxidoreductase (EC 1.1.1.100), encoded by AP022321_1_1104.
- H+ + NADPH + 5-methyl-3-oxo-hexanoyl-ACP <=> NADP + 5-methyl-3-hydroxy-hexanoyl-ACP in the cytosol. 5-methyl-3-oxo-hexanoyl-ACP:NADP+ oxidoreductase (EC 1.1.1.100), encoded by AP022321_1_1104.
- H+ + NADPH + 7-methyl-3-oxo-octanoyl-ACP <=> NADP + 7-methyl-3-hydroxy-octanoyl-ACP in the cytosol. 7-methyl-3-oxo-octanoyl-ACP:NADP+ oxidoreductase (EC 1.1.1.100), encoded by AP022321_1_1104.
- H+ + NADPH + 9-methyl-3-oxo-decanoyl-ACP <=> NADP + 9-methyl-3-hydroxy-decanoyl-ACP in the cytosol. 9-methyl-3-oxo-decanoyl-ACP:NADP+ oxidoreductase (EC 1.1.1.100), encoded by AP022321_1_1104.
- H+ + NADPH + 11-methyl-3-oxo-dodecanoyl-ACP <=> NADP + 11-methyl-3-hydroxy-dodecanoyl-ACP in the cytosol. 11-methyl-3-oxo-dodecanoyl-ACP:NADP+ oxidoreductase (EC 1.1.1.100), encoded by AP022321_1_1104.
- H+ + NADPH + 13-methyl-3-oxo-tetra-decanoyl-ACP <=> NADP + 13-methyl-3-hydroxy-tetra-decanoyl-ACP in the cytosol. 13-methyl-3-oxo-tetra-decanoyl-ACP:NADP+ oxidoreductase (EC 1.1.1.100), encoded by AP022321_1_1104.
- H+ + NADPH + 15-methyl-3-oxo-hexa-decanoyl-ACP <=> NADP + 15-methyl-3-hydroxy-hexa-decanoyl-ACP in the cytosol. 15-methyl-3-oxo-hexa-decanoyl-ACP:NADP+ oxidoreductase (EC 1.1.1.100), encoded by AP022321_1_1104.
- H+ + NADPH + 4-methyl-3-oxo-pentanoyl-ACP <=> NADP + 4-methyl-3-hydroxy-pentanoyl-ACP in the cytosol. 4-methyl-3-oxo-pentanoyl-ACP:NADP+ oxidoreductase (EC 1.1.1.100), encoded by AP022321_1_1104.
- H+ + NADPH + 6-methyl-3-oxo-heptanoyl-ACP <=> NADP + 6-methyl-3-hydroxy-heptanoyl-ACP in the cytosol. 6-methyl-3-oxo-heptanoyl-ACP:NADP+ oxidoreductase (EC 1.1.1.100), encoded by AP022321_1_1104.
- H+ + NADPH + 8-methyl-3-oxo-nonanoyl-ACP <=> NADP + 8-methyl-3-hydroxy-nonanoyl-ACP in the cytosol. 8-methyl-3-oxo-nonanoyl-ACP:NADP+ oxidoreductase (EC 1.1.1.100), encoded by AP022321_1_1104.
- H+ + NADPH + 10-methyl-3-oxo-undecanoyl-ACP <=> NADP + 10-methyl-3-hydroxy-undecanoyl-ACP in the cytosol. 10-methyl-3-oxo-undecanoyl-ACP:NADP+ oxidoreductase (EC 1.1.1.100), encoded by AP022321_1_1104.
- H+ + NADPH + 12-methyl-3-oxo-tridecanoyl-ACP <=> NADP + 12-methyl-3-hydroxy-tridecanoyl-ACP in the cytosol. 12-methyl-3-oxo-tridecanoyl-ACP:NADP+ oxidoreductase (EC 1.1.1.100), encoded by AP022321_1_1104.
- H+ + NADPH + 14-methyl-3-oxo-pentadecanoyl-ACP <=> NADP + 14-methyl-3-hydroxy-pentadecanoyl-ACP in the cytosol. 14-methyl-3-oxo-pentadecanoyl-ACP:NADP+ oxidoreductase (EC 1.1.1.100), encoded by AP022321_1_1104.
- H+ + NADPH + 3-Oxooctodecanoyl-ACP <=> NADP + 3-Hydroxyoctodecanoyl-ACP in the cytosol. 3-Hydroxyoctodecanoyl-ACP:NADP+ oxidoreductase (EC 1.1.1.100), encoded by AP022321_1_1104.
- R-3-hydroxypalmitoyl-acyl-carrierprotein- <=> H2O + 2-Hexadecenoyl-[acyl-carrier protein] in the cytosol. (3R)-3-Hydroxypalmitoyl-[acyl-carrier protein] hydro-lyase (EC 4.2.1.59), no gene assigned.
- H+ + NADPH + 3-oxo-cis-dodec-5-enoyl-[acyl-carrier protein] <=> NADP + (R)-3-hydroxy-cis-dodec-5-enoyl-[acyl-carrier protein] in the cytosol. 3-oxoacyl-[acyl-carrier-protein] reductase (n-C12:1) (EC 1.1.1.100), encoded by AP022321_1_1104.
- (R)-3-hydroxy-cis-dodec-5-enoyl-[acyl-carrier protein] => H2O + trans-3-cis-5-dodecenoyl-[acyl-carrier protein] in the cytosol. 3-hydroxyacyl-[acyl-carrier-protein] dehydratase (n-C12:1) (EC 4.2.1.59), no gene assigned.
- H+ + NADPH + 3-oxo-cis-myristol-7-eoyl-[acyl-carrier protein] <=> NADP + (R)-3-hydroxy-cis-myristol-7-eoyl-[acyl-carrier protein] in the cytosol. 3-oxoacyl-[acyl-carrier-protein] reductase (n-C14:1) (EC 1.1.1.100), encoded by AP022321_1_1104.
- (R)-3-hydroxy-cis-myristol-7-eoyl-[acyl-carrier protein] => H2O + trans-3-cis-7-myristoleoyl-[acyl-carrier protein] in the cytosol. 3-hydroxyacyl-[acyl-carrier-protein] dehydratase (n-C14:1) (EC 4.2.1.59), no gene assigned.
- H+ + NADPH + 3-oxo-cis-palm-9-eoyl-[acyl-carrier protein] <=> NADP + (R)-3-hydroxy-cis-palm-9-eoyl-[acyl-carrier protein] in the cytosol. 3-oxoacyl-[acyl-carrier-protein] reductase (n-C16:1) (EC 1.1.1.100), encoded by AP022321_1_1104.
- (R)-3-hydroxy-cis-palm-9-eoyl-[acyl-carrier protein] => H2O + trans-3-cis-9-palmitoleoyl-[acyl-carrier protein] in the cytosol. 3-hydroxyacyl-[acyl-carrier-protein] dehydratase (n-C16:1) (EC 4.2.1.59), no gene assigned.
- H+ + NADPH + 3-Oxooctadecanoyl-[acyl-carrier protein] <=> NADP + R-3-Hydroxyoctadecanoyl-acyl-carrierprotein- in the cytosol. 3-oxoacyl-[acyl-carrier-protein] reductase (n-C18:0) (EC 1.1.1.100), encoded by AP022321_1_1104.
- R-3-Hydroxyoctadecanoyl-acyl-carrierprotein- => H2O + trans-octadec-2-enoyl-[acyl-carrier protein] in the cytosol. 3-hydroxyacyl-[acyl-carrier-protein] dehydratase (n-C18:0) (EC 4.2.1.59), no gene assigned.
- H+ + NADPH + 3-oxo-cis-vacc-11-enoyl-[acyl-carrier protein] <=> NADP + (R)-3-hydroxy-cis-vacc-11-enoyl-[acyl-carrier protein] in the cytosol. 3-oxoacyl-[acyl-carrier-protein] reductase (n-C18:1) (EC 1.1.1.100), encoded by AP022321_1_1104.
- (R)-3-hydroxy-cis-vacc-11-enoyl-[acyl-carrier protein] => H2O + trans-3-cis-11-vacceoyl-[acyl-carrier protein] in the cytosol. 3-hydroxyacyl-[acyl-carrier-protein] dehydratase (n-C18:1) (EC 4.2.1.59), no gene assigned.